912594.4 (emmamglass/ProbioticsAndWomensHealth): Fatty acid biosynthesis
Organism: Mycolicibacterium iranicum
44 reactions and 113 genes.
The model file names no subsystems; reactions are grouped by the subsystem or pathway that their identifiers have in BiGG, VMH, KEGG or MetaCyc, so a group may be only a fragment of its pathway.
Identifiers like mva:Mvan_1664 are KEGG genes, often of other species, which seem to stand in for this genome's matching genes.

- Acetyl-CoA + ATP + H2CO3 -> Malonyl-CoA + ADP + Phosphate + H+ in the cytosol. ACCOACr (EC 6.4.1.2), encoded by mva:Mvan_1664 or mgi:Mflv_2553 or lfr:LC40_0226 or mvq:MYVA_1522 or rbm:TEF_07015 or mauu:NCTC10437_03515.
- H+ + Malonyl-CoA + ACP <-> CoA + Malonyl-acyl-carrierprotein- in the cytosol. FabD (EC 2.3.1.39, 2.3.1.85, 2.3.1.86), encoded by mauu:NCTC10437_01033 or mgi:Mflv_2779 or cvt:B843_03170 or mva:Mvan_4125.
- Butyryl-ACP + Malonyl-acyl-carrierprotein- <-> CO2 + 3-Oxohexanoyl-[acp] + ACP in the cytosol. 3-oxo-hexanoyl-[acyl-carrier protein] synthase (EC 2.3.1.179, 2.3.1.180, 2.3.1.41), encoded by salu:DC74_5495 or cwo:Cwoe_4158 or mtj:J112_20430 or msm:MSMEG_1204 or led:BBK82_44705 or cvt:B843_03170 or mva:Mvan_4125.
- D-3-Hydroxyhexanoyl-[acp] + NADP <-> 3-Oxohexanoyl-[acp] + NADPH in the cytosol. 3-Hydroxyhexanoyl-[Acyl-Carrier Protein] Reductase (EC 1.1.1.100, 2.3.1.85, 2.3.1.86), encoded by pact:CA264_05480 or hda:BB347_11225 or amyb:BKN51_35155 or rgu:A4W93_01905 or pll:I858_003695 or mauu:NCTC10437_01822 or cms:CMS1434 or mgi:Mflv_1482 or fbt:D770_23535 or mkn:MKAN_15770 or aua:M673_13065 or mye:AB431_25815 or mauu:NCTC10437_05312 or amn:RAM_07280 or dih:G7047_01160 or pswu:SY83_05040 or mye:AB431_14410 or pmad:BAY61_15975 or hyb:Q5W_19790 or mdu:MDUV_09650 or hbu:Hbut_0291 or mvq:MYVA_5796 or buo:BRPE64_ECDS02130 or mauu:NCTC10437_04916 or mva:Mvan_1615 or mye:AB431_14405 or spse:SULPSESMR1_04401 or gti:FXF46_11935 or rer:RER_51740 or rhod:AOT96_05900 or ipi:CEW91_06020 or mva:Mvan_4228 or mit:OCO_14910 or bfz:BAU07_01175 or sclf:BB341_01470 or bts:Btus_3057 or dwd:DSCW_59070 or mva:Mvan_5573 or mye:AB431_25790 or mva:Mvan_4593 or cvt:B843_03170 or mavi:RC58_11765 or mva:Mvan_4125 or nan:AArc1_2749 or cwo:Cwoe_4160 or mauu:NCTC10437_04370 or mva:Mvan_1991 or cig:E7741_14640 or mmc:Mmcs_2657 or amd:AMED_4941 or rhb:NY08_1805 or mthn:4412656_03540 or rul:UC8_13170 or mauu:NCTC10437_00263 or mrh:MycrhN_0154.
- Myristoyl-ACP + Malonyl-acyl-carrierprotein- <-> CO2 + 3-oxohexadecanoyl-acp + ACP in the cytosol. 3-oxoacyl-[acyl-carrier-protein] synthase (EC 2.3.1.179, 2.3.1.180, 2.3.1.41), encoded by salu:DC74_5495 or cwo:Cwoe_4158 or mtj:J112_20430 or msm:MSMEG_1204 or led:BBK82_44705 or cvt:B843_03170 or mva:Mvan_4125.
- R-3-hydroxypalmitoyl-acyl-carrierprotein- + NADP + 2 H+ <-> 3-oxohexadecanoyl-acp + NADPH in the cytosol. (3R)-3-Hydroxypalmitoyl-[acyl-carrier-protein]:NADP+ oxidoreductase (EC 1.1.1.100, 2.3.1.85, 2.3.1.86), encoded by pact:CA264_05480 or hda:BB347_11225 or amyb:BKN51_35155 or rgu:A4W93_01905 or pll:I858_003695 or mauu:NCTC10437_01822 or cms:CMS1434 or mgi:Mflv_1482 or fbt:D770_23535 or mkn:MKAN_15770 or aua:M673_13065 or mye:AB431_25815 or mauu:NCTC10437_05312 or amn:RAM_07280 or dih:G7047_01160 or pswu:SY83_05040 or mye:AB431_14410 or pmad:BAY61_15975 or hyb:Q5W_19790 or mdu:MDUV_09650 or hbu:Hbut_0291 or mvq:MYVA_5796 or buo:BRPE64_ECDS02130 or mauu:NCTC10437_04916 or mva:Mvan_1615 or mye:AB431_14405 or spse:SULPSESMR1_04401 or gti:FXF46_11935 or rer:RER_51740 or rhod:AOT96_05900 or ipi:CEW91_06020 or mva:Mvan_4228 or mit:OCO_14910 or bfz:BAU07_01175 or sclf:BB341_01470 or bts:Btus_3057 or dwd:DSCW_59070 or mva:Mvan_5573 or mye:AB431_25790 or mva:Mvan_4593 or cvt:B843_03170 or mavi:RC58_11765 or mva:Mvan_4125 or nan:AArc1_2749 or cwo:Cwoe_4160 or mauu:NCTC10437_04370 or mva:Mvan_1991 or cig:E7741_14640 or mmc:Mmcs_2657 or amd:AMED_4941 or rhb:NY08_1805 or mthn:4412656_03540 or rul:UC8_13170 or mauu:NCTC10437_00263 or mrh:MycrhN_0154.
- Octanoyl-ACP + Malonyl-acyl-carrierprotein- <-> CO2 + 3-oxodecanoyl-acp + ACP in the cytosol. 3-oxo-decanoyl-[acyl-carrier protein] synthase (EC 2.3.1.179, 2.3.1.180, 2.3.1.41), encoded by salu:DC74_5495 or cwo:Cwoe_4158 or mtj:J112_20430 or msm:MSMEG_1204 or led:BBK82_44705 or cvt:B843_03170 or mva:Mvan_4125.
- (R)-3-Hydroxydecanoyl-[acyl-carrier protein] + NADP <-> 3-oxodecanoyl-acp + NADPH + H+ in the cytosol. (3R)-3-Hydroxydecanoyl-[acyl-carrier-protein]:NADP+ oxidoreductase (EC 1.1.1.100, 2.3.1.85, 2.3.1.86), encoded by pact:CA264_05480 or hda:BB347_11225 or amyb:BKN51_35155 or rgu:A4W93_01905 or pll:I858_003695 or mauu:NCTC10437_01822 or cms:CMS1434 or mgi:Mflv_1482 or fbt:D770_23535 or mkn:MKAN_15770 or aua:M673_13065 or mye:AB431_25815 or mauu:NCTC10437_05312 or amn:RAM_07280 or dih:G7047_01160 or pswu:SY83_05040 or mye:AB431_14410 or pmad:BAY61_15975 or hyb:Q5W_19790 or mdu:MDUV_09650 or hbu:Hbut_0291 or mvq:MYVA_5796 or buo:BRPE64_ECDS02130 or mauu:NCTC10437_04916 or mva:Mvan_1615 or mye:AB431_14405 or spse:SULPSESMR1_04401 or gti:FXF46_11935 or rer:RER_51740 or rhod:AOT96_05900 or ipi:CEW91_06020 or mva:Mvan_4228 or mit:OCO_14910 or bfz:BAU07_01175 or sclf:BB341_01470 or bts:Btus_3057 or dwd:DSCW_59070 or mva:Mvan_5573 or mye:AB431_25790 or mva:Mvan_4593 or cvt:B843_03170 or mavi:RC58_11765 or mva:Mvan_4125 or nan:AArc1_2749 or cwo:Cwoe_4160 or mauu:NCTC10437_04370 or mva:Mvan_1991 or cig:E7741_14640 or mmc:Mmcs_2657 or amd:AMED_4941 or rhb:NY08_1805 or mthn:4412656_03540 or rul:UC8_13170 or mauu:NCTC10437_00263 or mrh:MycrhN_0154.
- Dodecanoyl-ACP + Malonyl-acyl-carrierprotein- <-> CO2 + 3-oxotetradecanoyl-acp + ACP in the cytosol. Beta-Ketoacyl-Acp Synthetase (EC 2.3.1.179, 2.3.1.180, 2.3.1.41), encoded by salu:DC74_5495 or cwo:Cwoe_4158 or mtj:J112_20430 or msm:MSMEG_1204 or led:BBK82_44705 or cvt:B843_03170 or mva:Mvan_4125.
- HMA + NADP <-> 3-oxotetradecanoyl-acp + NADPH in the cytosol. 3-Oxo-Meristoyl-[Acyl-Carrier Protein] Reductase (EC 1.1.1.100, 2.3.1.85, 2.3.1.86), encoded by pact:CA264_05480 or hda:BB347_11225 or amyb:BKN51_35155 or rgu:A4W93_01905 or pll:I858_003695 or mauu:NCTC10437_01822 or cms:CMS1434 or mgi:Mflv_1482 or fbt:D770_23535 or mkn:MKAN_15770 or aua:M673_13065 or mye:AB431_25815 or mauu:NCTC10437_05312 or amn:RAM_07280 or dih:G7047_01160 or pswu:SY83_05040 or mye:AB431_14410 or pmad:BAY61_15975 or hyb:Q5W_19790 or mdu:MDUV_09650 or hbu:Hbut_0291 or mvq:MYVA_5796 or buo:BRPE64_ECDS02130 or mauu:NCTC10437_04916 or mva:Mvan_1615 or mye:AB431_14405 or spse:SULPSESMR1_04401 or gti:FXF46_11935 or rer:RER_51740 or rhod:AOT96_05900 or ipi:CEW91_06020 or mva:Mvan_4228 or mit:OCO_14910 or bfz:BAU07_01175 or sclf:BB341_01470 or bts:Btus_3057 or dwd:DSCW_59070 or mva:Mvan_5573 or mye:AB431_25790 or mva:Mvan_4593 or cvt:B843_03170 or mavi:RC58_11765 or mva:Mvan_4125 or nan:AArc1_2749 or cwo:Cwoe_4160 or mauu:NCTC10437_04370 or mva:Mvan_1991 or cig:E7741_14640 or mmc:Mmcs_2657 or amd:AMED_4941 or rhb:NY08_1805 or mthn:4412656_03540 or rul:UC8_13170 or mauu:NCTC10437_00263 or mrh:MycrhN_0154.
- Hexanoyl-ACP + H+ + Malonyl-acyl-carrierprotein- <-> CO2 + 3-oxooctanoyl-acp + ACP in the cytosol. 3-oxo-octanoyl-[acyl-carrier protein] synthase (EC 2.3.1.179, 2.3.1.180, 2.3.1.41), encoded by salu:DC74_5495 or cwo:Cwoe_4158 or mtj:J112_20430 or msm:MSMEG_1204 or led:BBK82_44705 or cvt:B843_03170 or mva:Mvan_4125.
- (R)-3-Hydroxyoctanoyl-[acyl-carrier protein] + NADP <-> 3-oxooctanoyl-acp + NADPH + H+ in the cytosol. (3R)-3-Hydroxyoctanoyl-[acyl-carrier-protein]:NADP+ oxidoreductase (EC 1.1.1.100, 2.3.1.85, 2.3.1.86), encoded by pact:CA264_05480 or hda:BB347_11225 or amyb:BKN51_35155 or rgu:A4W93_01905 or pll:I858_003695 or mauu:NCTC10437_01822 or cms:CMS1434 or mgi:Mflv_1482 or fbt:D770_23535 or mkn:MKAN_15770 or aua:M673_13065 or mye:AB431_25815 or mauu:NCTC10437_05312 or amn:RAM_07280 or dih:G7047_01160 or pswu:SY83_05040 or mye:AB431_14410 or pmad:BAY61_15975 or hyb:Q5W_19790 or mdu:MDUV_09650 or hbu:Hbut_0291 or mvq:MYVA_5796 or buo:BRPE64_ECDS02130 or mauu:NCTC10437_04916 or mva:Mvan_1615 or mye:AB431_14405 or spse:SULPSESMR1_04401 or gti:FXF46_11935 or rer:RER_51740 or rhod:AOT96_05900 or ipi:CEW91_06020 or mva:Mvan_4228 or mit:OCO_14910 or bfz:BAU07_01175 or sclf:BB341_01470 or bts:Btus_3057 or dwd:DSCW_59070 or mva:Mvan_5573 or mye:AB431_25790 or mva:Mvan_4593 or cvt:B843_03170 or mavi:RC58_11765 or mva:Mvan_4125 or nan:AArc1_2749 or cwo:Cwoe_4160 or mauu:NCTC10437_04370 or mva:Mvan_1991 or cig:E7741_14640 or mmc:Mmcs_2657 or amd:AMED_4941 or rhb:NY08_1805 or mthn:4412656_03540 or rul:UC8_13170 or mauu:NCTC10437_00263 or mrh:MycrhN_0154.
- Acetyl-ACP + Malonyl-acyl-carrierprotein- <-> CO2 + Acetoacetyl-ACP + ACP in the cytosol. Acetoacetyl-[Acyl-Carrier Protein] Synthase (EC 2.3.1.179, 2.3.1.180, 2.3.1.41), encoded by salu:DC74_5495 or cwo:Cwoe_4158 or mtj:J112_20430 or msm:MSMEG_1204 or led:BBK82_44705 or cvt:B843_03170 or mva:Mvan_4125.
- (R)-3-Hydroxybutanoyl-[acyl-carrier protein] + NADP <-> Acetoacetyl-ACP + NADPH in the cytosol. (3R)-3-Hydroxybutanoyl-[acyl-carrier protein]:NADP+ oxidoreductase (EC 1.1.1.100, 2.3.1.85, 2.3.1.86), encoded by pact:CA264_05480 or hda:BB347_11225 or amyb:BKN51_35155 or rgu:A4W93_01905 or pll:I858_003695 or mauu:NCTC10437_01822 or cms:CMS1434 or mgi:Mflv_1482 or fbt:D770_23535 or mkn:MKAN_15770 or aua:M673_13065 or mye:AB431_25815 or mauu:NCTC10437_05312 or amn:RAM_07280 or dih:G7047_01160 or pswu:SY83_05040 or mye:AB431_14410 or pmad:BAY61_15975 or hyb:Q5W_19790 or mdu:MDUV_09650 or hbu:Hbut_0291 or mvq:MYVA_5796 or buo:BRPE64_ECDS02130 or mauu:NCTC10437_04916 or mva:Mvan_1615 or mye:AB431_14405 or spse:SULPSESMR1_04401 or gti:FXF46_11935 or rer:RER_51740 or rhod:AOT96_05900 or ipi:CEW91_06020 or mva:Mvan_4228 or mit:OCO_14910 or bfz:BAU07_01175 or sclf:BB341_01470 or bts:Btus_3057 or dwd:DSCW_59070 or mva:Mvan_5573 or mye:AB431_25790 or mva:Mvan_4593 or cvt:B843_03170 or mavi:RC58_11765 or mva:Mvan_4125 or nan:AArc1_2749 or cwo:Cwoe_4160 or mauu:NCTC10437_04370 or mva:Mvan_1991 or cig:E7741_14640 or mmc:Mmcs_2657 or amd:AMED_4941 or rhb:NY08_1805 or mthn:4412656_03540 or rul:UC8_13170 or mauu:NCTC10437_00263 or mrh:MycrhN_0154.
- Decanoyl-ACP + Malonyl-acyl-carrierprotein- <-> CO2 + 3-oxododecanoyl-acp + ACP in the cytosol. 3-oxo-dodecanoyl-[acyl-carrier protein] synthase (EC 2.3.1.179, 2.3.1.180, 2.3.1.41), encoded by salu:DC74_5495 or cwo:Cwoe_4158 or mtj:J112_20430 or msm:MSMEG_1204 or led:BBK82_44705 or cvt:B843_03170 or mva:Mvan_4125.
- D-3-Hydroxydodecanoyl-[acp] + NADP <-> 3-oxododecanoyl-acp + NADPH in the cytosol. 3-Oxo-Dodecanoyl-[Acyl-Carrier Protein] Reductase (EC 1.1.1.100, 2.3.1.85, 2.3.1.86), encoded by pact:CA264_05480 or hda:BB347_11225 or amyb:BKN51_35155 or rgu:A4W93_01905 or pll:I858_003695 or mauu:NCTC10437_01822 or cms:CMS1434 or mgi:Mflv_1482 or fbt:D770_23535 or mkn:MKAN_15770 or aua:M673_13065 or mye:AB431_25815 or mauu:NCTC10437_05312 or amn:RAM_07280 or dih:G7047_01160 or pswu:SY83_05040 or mye:AB431_14410 or pmad:BAY61_15975 or hyb:Q5W_19790 or mdu:MDUV_09650 or hbu:Hbut_0291 or mvq:MYVA_5796 or buo:BRPE64_ECDS02130 or mauu:NCTC10437_04916 or mva:Mvan_1615 or mye:AB431_14405 or spse:SULPSESMR1_04401 or gti:FXF46_11935 or rer:RER_51740 or rhod:AOT96_05900 or ipi:CEW91_06020 or mva:Mvan_4228 or mit:OCO_14910 or bfz:BAU07_01175 or sclf:BB341_01470 or bts:Btus_3057 or dwd:DSCW_59070 or mva:Mvan_5573 or mye:AB431_25790 or mva:Mvan_4593 or cvt:B843_03170 or mavi:RC58_11765 or mva:Mvan_4125 or nan:AArc1_2749 or cwo:Cwoe_4160 or mauu:NCTC10437_04370 or mva:Mvan_1991 or cig:E7741_14640 or mmc:Mmcs_2657 or amd:AMED_4941 or rhb:NY08_1805 or mthn:4412656_03540 or rul:UC8_13170 or mauu:NCTC10437_00263 or mrh:MycrhN_0154.
- hexadecanoyl-acp + H+ + Malonyl-acyl-carrierprotein- <-> 3-Oxostearoyl-[acp] + CO2 + ACP in the cytosol. 3-Oxoacyl-[Acyl-Carrier-Protein] Synthase Homolog (EC 2.3.1.-, 2.3.1.179, 2.3.1.41), encoded by salu:DC74_5495 or cwo:Cwoe_4158 or mtj:J112_20430 or msm:MSMEG_1204 or led:BBK82_44705 or cvt:B843_03170 or mva:Mvan_4125.
- H2O + Octanoyl-ACP <-> octanoate + H+ + ACP in the cytosol. Fatty-Acyl-Acp Hydrolase (N-C8:0) (EC 3.1.2.-, 3.1.2.14), encoded by cpas:Clopa_4832 or lfb:C1X05_14395 or shew:CKQ84_08430 or cbv:U729_2178.
- H2O + Decanoyl-ACP <-> Decanoate + H+ + ACP in the cytosol. Fatty-Acyl-Acp Hydrolase (N-C10:0) (EC 3.1.2.-, 3.1.2.14), encoded by cpas:Clopa_4832 or lfb:C1X05_14395 or shew:CKQ84_08430 or cbv:U729_2178.
- H2O + Dodecanoyl-ACP <-> ddca + H+ + ACP in the cytosol. 3.1.2.21-RXN (EC 3.1.2.14), encoded by cpas:Clopa_4832 or lfb:C1X05_14395 or shew:CKQ84_08430 or cbv:U729_2178.
- Acetyl-CoA + ACP <-> CoA + Acetyl-ACP in the cytosol. 3-oxoacyl-[acyl-carrier-protein] synthase III, beta-ketoacyl-ACP synthase III / 3-ketoacyl-acyl carrier protein synthase III (KAS III) (EC 2.3.1.179, 2.3.1.180, 2.3.1.38), encoded by cvt:B843_03170 or mva:Mvan_4125.
- H2O + hexadecanoyl-acp <-> Palmitate + ACP in the cytosol. Oleoyl-[acyl-carrier-protein] hydrolase (EC 2.3.1.85, 3.1.2.14), no gene assigned.
- Palmitate + ATP + CoA -> PPi + AMP + H+ + Palmitoyl-CoA in the cytosol. Acyl-Coenzyme A Ligase (EC 6.2.1.3), encoded by nno:NONO_c38320 or kco:BWI95_19465 or mrh:MycrhN_6167 or bxe:Bxe_C0867 or nad:NCTC11293_03450 or amih:CO731_04039 or acj:ACAM_1430 or mva:Mvan_0943 or saq:Sare_2838 or bri:FDF13_10480 or mva:Mvan_4256 or aoi:AORI_6599 or azm:DM194_20050 or mhas:MHAS_00811 or pset:THL1_3625 or amq:AMETH_4397 or mnv:MNVI_19610 or mauu:NCTC10437_00224 or halm:FCF25_08255 or mdu:MDUV_29340 or sve:SVEN_0876 or mpa:MAP_3601 or mgi:Mflv_0027 or kal:KALB_7823 or mauu:NCTC10437_03436 or mdu:MDUV_10140 or mgi:Mflv_1694 or pcay:FRD00_02415 or ccz:CCALI_01952 or sthr:BXT84_11865 or bli:BL01325 or naj:B1756_12815 or dov:DSCO28_25990 or bgm:CAL15_20670 or sma:SAVERM_377 or asoc:CB4_02826 or atm:ANT_28660 or bma:BMA1134.
- NAD + Myristoyl-ACP <-> (2E)-Tetradecenoyl-[acp] + NADH + 2 H+ in the cytosol. C-acyltransferase(decarboxylating, oxoacyl- and enoyl-reducing) (EC 1.3.1.9, 2.3.1.86), encoded by caba:SBC2_30110 or mauu:NCTC10437_05328 or cvt:B843_03170 or mva:Mvan_4125.
- NADP + Myristoyl-ACP <-> NADPH + 2 H+ + (2E)-Tetradecenoyl-[acp] in the cytosol. C-acyltransferase(decarboxylating, oxoacyl- and enoyl-reducing and (EC 1.3.1.10, 2.3.1.85), encoded by caba:SBC2_30110.
- HMA <-> H2O + (2E)-Tetradecenoyl-[acp] in the cytosol. Fatty-Acid Synthase (EC 2.3.1.85, 2.3.1.86, 4.2.1.59), encoded by cvt:B843_03170 or mva:Mvan_4125 or ote:Oter_4016.
- (R)-3-Hydroxyoctanoyl-[acyl-carrier protein] <-> H2O + (2E)-Octenoyl-[acp] in the cytosol. Fatty-Acid Synthase (EC 2.3.1.85, 2.3.1.86, 4.2.1.58), encoded by cvt:B843_03170 or mva:Mvan_4125 or ote:Oter_4016.
- (2E)-Octenoyl-[acp] + NADPH + H+ <-> NADP + Octanoyl-ACP in the cytosol. Enoyl-[Acyl-Carrier-Protein] Reductase (Nadph) (N-C8:0) (EC 1.3.1.10, 1.3.1.39, 2.3.1.85), encoded by caba:SBC2_30110.
- NAD + Octanoyl-ACP <-> NADH + H+ + (2E)-Octenoyl-[acp] in the cytosol. Trans Oct-2-Enoyl-[Acp] Reductase (EC 1.3.1.9, 2.3.1.86), encoded by caba:SBC2_30110 or mauu:NCTC10437_05328 or cvt:B843_03170 or mva:Mvan_4125.
- D-3-Hydroxyhexanoyl-[acp] <-> H2O + (2E)-Hexenoyl-[acp] in the cytosol. Fatty-Acid Synthase (EC 2.3.1.85, 2.3.1.86, 4.2.1.58), encoded by cvt:B843_03170 or mva:Mvan_4125 or ote:Oter_4016.
- (2E)-Hexenoyl-[acp] + NADPH + H+ <-> NADP + Hexanoyl-ACP in the cytosol. Enoyl-[Acyl-Carrier-Protein] Reductase (Nadph) (N-C6:0) (EC 1.3.1.10, 1.3.1.39, 2.3.1.85), encoded by caba:SBC2_30110.
- NAD + Hexanoyl-ACP <-> NADH + H+ + (2E)-Hexenoyl-[acp] in the cytosol. Trans Hex-2-Enoyl-[Acp]-Reductase (EC 1.3.1.9, 2.3.1.86), encoded by caba:SBC2_30110 or mauu:NCTC10437_05328 or cvt:B843_03170 or mva:Mvan_4125.
- 2 H+ + R-3-hydroxypalmitoyl-acyl-carrierprotein- <-> H2O + (2E)-Hexadecenoyl-[acp] in the cytosol. Fatty-Acid Synthase (EC 2.3.1.85, 2.3.1.86, 4.2.1.61), encoded by cvt:B843_03170 or mva:Mvan_4125 or ote:Oter_4016.
- (2E)-Hexadecenoyl-[acp] + NADPH + H+ <-> NADP + hexadecanoyl-acp in the cytosol. Hexadecanoyl-[Acyl-Carrier Protein:Malonyl-Coa (EC 1.3.1.10, 2.3.1.85), encoded by caba:SBC2_30110.
- NAD + hexadecanoyl-acp <-> NADH + H+ + (2E)-Hexadecenoyl-[acp] in the cytosol. 2enoyl-acp reductase (c16:0) (EC 1.3.1.9, 2.3.1.86), encoded by caba:SBC2_30110 or mauu:NCTC10437_05328 or cvt:B843_03170 or mva:Mvan_4125.
- (R)-3-Hydroxydecanoyl-[acyl-carrier protein] <-> H2O + H+ + (2E)-Decenoyl-[acp] in the cytosol. Fatty-Acid Synthase (EC 2.3.1.85, 2.3.1.86, 4.2.1.58), encoded by cvt:B843_03170 or mva:Mvan_4125 or ote:Oter_4016.
- NAD + Decanoyl-ACP <-> (2E)-Decenoyl-[acp] + NADH + 2 H+ in the cytosol. 2enoyl-acp reductase (c10:0) (EC 1.3.1.9, 2.3.1.86), encoded by caba:SBC2_30110 or mauu:NCTC10437_05328 or cvt:B843_03170 or mva:Mvan_4125.
- NADPH + 2 H+ + (2E)-Decenoyl-[acp] <-> NADP + Decanoyl-ACP in the cytosol. Enoyl-[Acyl-Carrier-Protein] Reductase (Nadph) (N-C10:0) (EC 1.3.1.10, 2.3.1.85), encoded by caba:SBC2_30110.
- (R)-3-Hydroxybutanoyl-[acyl-carrier protein] <-> H2O + But-2-enoyl-[acyl-carrier protein] in the cytosol. Crotonoyl-[Acyl-Carrier-Protein] Hydratase (EC 4.2.1.58), encoded by cvt:B843_03170 or mva:Mvan_4125 or ote:Oter_4016.
- NAD + Butyryl-ACP <-> But-2-enoyl-[acyl-carrier protein] + NADH + 2 H+ in the cytosol. 2enoyl-acp reductase (c4:0) (EC 1.3.1.9, 2.3.1.86), encoded by caba:SBC2_30110 or mauu:NCTC10437_05328 or cvt:B843_03170 or mva:Mvan_4125.
- NADPH + 2 H+ + But-2-enoyl-[acyl-carrier protein] <-> NADP + Butyryl-ACP in the cytosol. Enoyl-[Acyl-Carrier-Protein] Reductase (Nadph) (N-C4:0) (EC 1.3.1.10), encoded by caba:SBC2_30110.
- D-3-Hydroxydodecanoyl-[acp] <-> H2O + (2E)-Dodecenoyl-[acp] in the cytosol. Fatty-Acid Synthase (EC 2.3.1.85, 2.3.1.86, 4.2.1.58), encoded by cvt:B843_03170 or mva:Mvan_4125 or ote:Oter_4016.
- NAD + Dodecanoyl-ACP <-> (2E)-Dodecenoyl-[acp] + NADH + 2 H+ in the cytosol. Trans Dodec-2-Enoyl-[Acp] Reductase (EC 1.3.1.9, 2.3.1.86), encoded by caba:SBC2_30110 or mauu:NCTC10437_05328 or cvt:B843_03170 or mva:Mvan_4125.
- NADPH + 2 H+ + (2E)-Dodecenoyl-[acp] <-> NADP + Dodecanoyl-ACP in the cytosol. Enoyl-[Acyl-Carrier-Protein] Reductase (Nadph) (N-C12:0) (EC 1.3.1.10, 1.3.1.39, 2.3.1.85), encoded by caba:SBC2_30110.